Vitamin B2 metabolism in Streptococcus pneumoniae GA52306
Subsystem of AGORA2 Streptococcus pneumoniae GA52306, a genome-scale metabolic model of Streptococcus pneumoniae GA52306, version 2.01. It holds 11 reactions and 9 genes.

- D-ribulose 5-phosphate(2-) -> 3,4-dihydroxy-2-butanone 4-phosphate + Formate + H+ in the cytosol. 3,4-Dihydroxy-2-butanone-4-phosphate synthase (EC 4.1.99.12), encoded by 760856.3.195_6.peg. MetaNetX MNXR26412.
- 4-(1-D-Ribitylamino)-5-aminouracil + 3,4-dihydroxy-2-butanone 4-phosphate -> 6,7-Dimethyl-8-(1-D-ribityl)lumazine + 2 H2O + phosphate in the cytosol. riboflavin synthase (EC 2.5.1.9), encoded by 760856.3.194_8.peg. MetaNetX MNXR82301.
- 2 6,7-Dimethyl-8-(1-D-ribityl)lumazine -> 4-(1-D-Ribitylamino)-5-aminouracil + Riboflavin in the cytosol. riboflavin synthase (EC 2.5.1.9), encoded by 760856.3.196_10.peg. MetaNetX MNXR84099.
- ATP + Riboflavin -> ADP + FMN + H+ in the cytosol. Riboflavin Kinase (EC 2.7.1.26), encoded by 760856.3.1068_19_17.peg. KEGG R00549; MetaNetX MNXR103429.
- ATP + FMN + H+ -> FAD + Diphosphate in the cytosol. FMN Adenylyltransferase (EC 2.7.7.2), encoded by 760856.3.1068_19_17.peg. Rhea 17240; KEGG R00161; MetaNetX MNXR95501.
- 2,5-Diamino-6-(ribosylamino)-4-(3H)-pyrimidinone 5-phosphate + H2O + H+ -> 5-Amino-6-(5-phosphoribosylamino)uracil + Ammonium in the cytosol. diaminohydroxyphosphoribosylaminopryrimidine deaminase (25drapp) (EC 3.5.4.26), encoded by 760856.3.197_2_5.peg.
- 5-Amino-6-(5-phosphoribosylamino)uracil + H+ + NADPH -> 5-Amino-6-(5-phosphoribitylamino)uracil + NADP+ in the cytosol. 5-amino-6-(5-phosphoribosylamino)uracil reductase (EC 1.1.1.193), encoded by 760856.3.197_2_5.peg. MetaNetX MNXR745.
- 4 Fe2+ + 4 H+ + O2 -> 4 Fe3+ + 2 H2O in the cytosol. Ferroxidase (EC 1.16.3.1), encoded by SPAR115_RS10480. MetaNetX MNXR2250.
- GTP + 3 H2O -> 2,5-Diamino-6-hydroxy-4-(5-phosphoribosylamino)-pyrimidine + Formate + 2 H+ + Diphosphate in the cytosol. GTP cyclohydrolase II (EC 3.5.4.25), encoded by 760856.3.195_6.peg. MetaNetX MNXR2835.
- 2,5-Diamino-6-hydroxy-4-(5-phosphoribosylamino)-pyrimidine + H2O + H+ -> 5-Amino-6-(5-phosphoribosylamino)uracil + Ammonium in the cytosol. diaminohydroxyphosphoribosylaminopyrimidine deaminase (EC 3.5.4.26), encoded by SPAR115_RS04275 and SPAR115_RS04275. MetaNetX MNXR82287.
- ATP + GTP -> AMP + Guanosine 3-diphosphate 5-triphosphate + H+ in the cytosol. GTP diphosphokinase (EC 2.7.6.5), encoded by SPAR115_RS10755 or SPAR115_RS08405. MetaNetX MNXR69192.

Genes: 760856.3.197_2_5.peg, 760856.3.195_6.peg, SPAR115_RS04275, SPAR115_RS10480, 760856.3.1068_19_17.peg, SPAR115_RS10755, SPAR115_RS08405, 760856.3.194_8.peg, 760856.3.196_10.peg